Tyrosine, Tryptophan, and Phenylalanine Metabolism in an organism or community that the file does not name
Subsystem of M2_S150.asm1 (Gibbons-Lab/2023_cdiff_venturelli), a genome-scale metabolic model of an organism or community that the file does not name. It holds 12 reactions and 19 genes.
The model file names no subsystems; reactions are grouped by the subsystem or pathway that their identifiers have in BiGG, VMH, KEGG or MetaCyc, so a group may be only a fragment of its pathway.

reaction | equation | compartment | EC | gene rule | PMID
DDPA: 3-deoxy-D-arabino-heptulosonate 7-phosphate synthetase | D-Erythrose 4-phosphate + H2O + Phosphoenolpyruvate → 2-Dehydro-3-deoxy-D-arabino-heptonate 7-phosphate + Phosphate | cytosol | 2.5.1.54 | M2_S150_k141_104_146 or M2_S150_k141_92_120 | -
DHQS: 3-dehydroquinate synthase | 2-Dehydro-3-deoxy-D-arabino-heptonate 7-phosphate → 3-Dehydroquinate + Phosphate | cytosol | 4.2.3.4 | M2_S150_k141_92_121 | -
DHQTi: 3-dehydroquinate dehydratase, irreversible | 3-Dehydroquinate → 3-Dehydroshikimate + H2O | cytosol | 4.2.1.10 | M2_S150_k141_114_508 or M2_S150_k141_68_53 or M2_S150_k141_92_270 | -
SHK3Dr: Shikimate dehydrogenase | 3-Dehydroshikimate + H+ + NADPH ⇌ NADP+ + Shikimate | cytosol | 1.1.1.25, 1.1.1.282 | M2_S150_k141_114_12 or M2_S150_k141_92_125 | -
SHKK: Shikimate kinase | ATP + Shikimate → ADP + H+ + Shikimate 5-phosphate | cytosol | 2.7.1.71 | M2_S150_k141_92_126 | -
PSCVT: 3-phosphoshikimate 1-carboxyvinyltransferase | Phosphoenolpyruvate + Shikimate 5-phosphate ⇌ 5-O-(1-Carboxyvinyl)-3-phosphoshikimate + Phosphate | cytosol | 2.5.1.19 | M2_S150_k141_92_122 | -
CHORS: Chorismate synthase | 5-O-(1-Carboxyvinyl)-3-phosphoshikimate → Chorismate + Phosphate | cytosol | 4.2.3.5 | M2_S150_k141_92_123 | -
CHORM: Chorismate mutase | Chorismate → Prephenate | cytosol | 5.4.99.5 | M2_S150_k141_92_124 | -
PPND: Prephenate dehydrogenase | NAD+ + Prephenate → 3-(4-Hydroxyphenyl)pyruvate + CO2 + NADH | cytosol | 1.3.1.12 | M2_S150_k141_92_127 | -
TYRTA: Tyrosine transaminase | 2-Oxoglutarate + L-Tyrosine ⇌ 3-(4-Hydroxyphenyl)pyruvate + L-Glutamate | cytosol | 2.6.1.1, 2.6.1.5, 2.6.1.57, 2.6.1.9 | M2_S150_k141_104_26 or M2_S150_k141_114_526 or M2_S150_k141_121_248 or M2_S150_k141_121_27 or M2_S150_k141_16_45 or M2_S150_k141_55_3 | -
PHETA1: Phenylalanine transaminase | 2-Oxoglutarate + L-Phenylalanine ⇌ L-Glutamate + Phenylpyruvate | cytosol | 2.6.1.1, 2.6.1.5, 2.6.1.57, 2.6.1.9 | M2_S150_k141_104_26 or M2_S150_k141_114_526 or M2_S150_k141_121_248 or M2_S150_k141_121_27 or M2_S150_k141_16_45 or M2_S150_k141_55_3 | -
PPNDH: Prephenate dehydratase | H+ + Prephenate → CO2 + H2O + Phenylpyruvate | cytosol | 4.2.1.51, 4.2.1.91 | M2_S150_k141_92_124 | -

Genes: M2_S150_k141_92_124, M2_S150_k141_92_123, M2_S150_k141_104_146, M2_S150_k141_92_120, M2_S150_k141_92_121, M2_S150_k141_114_508, M2_S150_k141_68_53, M2_S150_k141_92_270, M2_S150_k141_104_26, M2_S150_k141_114_526, M2_S150_k141_121_248, M2_S150_k141_121_27, M2_S150_k141_16_45, M2_S150_k141_55_3, M2_S150_k141_92_127, M2_S150_k141_92_122, M2_S150_k141_114_12, M2_S150_k141_92_125, M2_S150_k141_92_126